Path2Models BMID000000140315: Selenocompound metabolism
Organism: Buchnera aphidicola subsp. Acyrthosiphon pisum (strain JF98)
3 reactions and 3 genes.
The model assigns no subsystems; reactions are grouped by the KEGG pathway of their KEGG reaction, so a group may be only a fragment of its pathway. Arrows are two-way because the pipeline did not curate directions.

1. ATP:selenate adenylyltransferase, EC 2.7.7.4
   2 H(+) + selenic acid + ATP <-> 2 H(+) + diphosphate(3-) + adenosine 5'-phosphoselenate  (intracellular)
   Genes: CWU_02745

2. Selenomethionine:tRNAMet ligase (AMP-forming), EC 6.1.1.10
   diphosphate(3-) + AMP + Sem-tRNA(Met) <-> L-selenomethionine + ATP + tRNA(Met)  (intracellular)
   Genes: CWU_00680

3. 5-methyltetrahydropteroyltri-L-glutamate:L-selenohomocysteine Se-methyltransferase, EC 2.1.1.13, 2.1.1.14
   5 H(+) + L-selenomethionine + tetrahydropteroyltri-L-glutamate(4-) <-> 5 H(+) + selenohomocysteine + 5-methyltetrahydropteroyltri-L-glutamate(4-)  (intracellular)
   Genes: CWU_00165

Genes: CWU_00680, CWU_02745, CWU_00165